Sulfur cycle - Frateuria aurantia
KEGG pathway fau01320
Organism: Frateuria aurantia (Prokaryotes > Bacteria > other Gammaproteobacteria > Frateuria)
The steps and any description are KEGG's general ones. This genome's genes are matched to them by orthology.
Class: Pathway map

Sulfur is one of the six most common chemical elements CHNOPS that constitute living organisms. This map shows a biogeochemical cycle of sulfur compounds and how different microorganisms are responsible for chemical transformations under different environments including atmospheric, hydrospheric and lithospheric environments. Details of chemical reactions and responsible enzymes are shown in map00920 for Sulfur metabolism. Here chemical transformations are represented by KEGG modules, including sulfur reduction from elemental sulfur to hydrogen sulfide by sulfur-reducing bacteria and archaea, sulfide oxidation from hydrogen sulfide to elemental sulfur by sulfur-oxidizing phototrophs, sulfur oxidataion from thiosulfate to sulfate by sulfur-oxidizing chemotrophs, dissimilatory sulfate reduction by sulfate-reducing bacteria and archaea, and assimilatory sulfate reduction by both prokaryotes and eukaryotes excluding animals.

Assimilatory sulfate reduction, sulfate => H2S (module M00176, partly present)
(1) Sulfate => Adenylyl sulfate. ATP + Sulfate <=> Diphosphate + Adenylyl sulfate (R00529, EC 2.7.7.4). Catalysed by sulfate adenylyltransferase: Fraau_2923.
(2) Adenylyl sulfate => 3'-Phosphoadenylyl sulfate. Reaction R00509. No gene is listed for this step.
(3) 3'-Phosphoadenylyl sulfate => Sulfite. Thioredoxin + 3'-Phosphoadenylyl sulfate <=> Thioredoxin disulfide + Sulfite + Adenosine 3',5'-bisphosphate (R02021, EC 1.8.4.8). Catalysed by phosphoadenosine phosphosulfate reductase: Fraau_2922.
(4) Sulfite => Hydrogen sulfide. Hydrogen sulfide + 3 NADP+ + 3 H2O <=> Sulfite + 3 NADPH + 3 H+ (R00858, EC 1.8.1.2). Catalysed by sulfite reductase (NADPH) flavoprotein alpha-component: Fraau_2920, Fraau_3177; sulfite reductase (NADPH) hemoprotein beta-component: Fraau_2921.

Further reactions
- Hydrogen sulfide => L-Cysteine. O-Acetyl-L-serine + Hydrogen sulfide <=> L-Cysteine + Acetate (R00897, EC 2.5.1.47). Catalysed by cysteine synthase: Fraau_1126.
